# Phenylethylamine Metabolism (SMP0469794)

Organism: Escherichia fergusonii ATCC 35469
Category: Metabolite Pathway / Metabolic
Propagated by homology from SMP0002041

## Summary
The process of phenylethylamine metabolism starts with 2-phenylethylamine interacting with an oxygen molecule and a water molecule in the periplasmic space through a phenylethylamine oxidase. This reaction results in the release of a hydrogen peroxide, ammonium and phenylacetaldehyde. Phenylacetaldehyde is introduced into the cytosol and degraded into phenylacetate by reaction with a phenylacetaldehyde dehydrogenase. This reaction involves phenylacetaldehyde interacting with NAD, and a water molecule and then resulting in the release of NADH, and 2 hydrogen ion. Phenylacetate is then degraded. The first step involves phenylacetate interacting with an coenzyme A and an ATP driven phenylacetate-CoA ligase resulting in the release of a AMP, a diphosphate and a phenylacetyl-CoA. This resulting compound the interacts with a hydrogen ion, NADPH, and oxygen molecule through a ring 1,2-phenylacetyl-CoA epoxidase protein complex resulting in the release of a water molecule, an NADP and a 2-(1,2-epoxy-1,2-dihydrophenyl)acetyl-CoA. This compound is then metabolized by a ring 1,2 epoxyphenylacetyl-CoA isomerase resulting in a 2-oxepin-2(3H)-ylideneacetyl-CoA. This compound is then hydrolated through a oxepin-CoA hydrolase resulting in a 3-oxo-5,6-didehydrosuberyl-CoA semialdehyde. This commpound then interacts with a water molecule and NADP driven 3-oxo-5,6-dehydrosuberyl-CoA semialadehyde dehydrogenase resulting in 2 hydrogen ions, a NADPH and a 3-oxo-5,6-didehydrosuberyl-CoA. The resulting compound interacts with a coenzyme A and a 3-oxo-5,6 dehydrosuberyl-CoA thiolase resulting in an acetyl-CoA and a 2,3-didehydroadipyl-CoA. This resulting compound is the hydrated by a 2,3-dehydroadipyl-CoA hydratas resulting in a 3-hydroxyadipyl-CoA whuch is dehydrogenated through an NAD driven 3-hydroxyadipyl-CoA dehydrogenase resulting in a NADH, a hydrogen ion and a 3-oxoadipyl-CoA. The latter compound then interacts with conezyme A through a beta-ketoadipyl-CoA thiolase resulting in an acetyl-CoA and a succinyl-CoA. The succinyl-CoA is then integrated into the TCA cycle.